One subsystem of AGORA2 Adlercreutzia equolifaciens DSM 19450, a genome-scale metabolic model of Adlercreutzia equolifaciens DSM 19450, version 2.01: 3 reactions and 4 genes.

1. prephenate dehydrogenase, EC 1.3.1.12
   Nicotinamide adenine dinucleotide + Prephenate => 3-(4-hydroxyphenyl)pyruvate + Carbon dioxide + Nicotinamide adenine dinucleotide - reduced  (cytosol)
   Genes: g.210980.CDS.821

2. Tyrosine Transaminase, EC 2.6.1.1, 2.6.1.5, 2.6.1.57, 2.6.1.9
   2-Oxoglutarate + L-tyrosine <=> 3-(4-hydroxyphenyl)pyruvate + L-glutamate  (cytosol)
   Genes: g.210980.CDS.85 or ((g.210980.CDS.521 or g.210980.CDS.1710) and unknown gene)

3. PrephenateNADP+ oxidoreductase(decarboxylating), EC 1.3.1.13
   Nicotinamide adenine dinucleotide phosphate + Prephenate => 3-(4-hydroxyphenyl)pyruvate + Carbon dioxide + Nicotinamide adenine dinucleotide phosphate - reduced  (cytosol)
   Genes: g.210980.CDS.821

Genes: g.210980.CDS.821, g.210980.CDS.85, g.210980.CDS.521, g.210980.CDS.1710

Subsystem: Tyrosine metabolism